AGORA2 Escherichia coli O104 H4 str Ec11 4986: Inositol phosphate metabolism
Organism: Escherichia coli O104 H4 str Ec11 4986
11 reactions and 10 genes.

1. 1-Phosphatidyl-1D-Myo-Inositol-3, 4-Bisphosphate 4-Phosphohydrolase, EC 3.1.3.66
   H2O + 1-phosphatidyl-1D-myo-inositol 3,4-bisphosphate(5-) -> 1-phosphatidyl-1D-myo-inositol 3-phosphate(3-) + phosphate  (cytosol)
   Genes: AK819_RS21650

2. Inositol-1, 4, 5-Trisphosphate 3-Kinase
   ATP + 1D-myo-inositol 1,4,5-trisphosphate(6-) -> ADP + H+ + 1D-myo-inositol 1,3,4,5-tetrakisphosphate(8-)  (cytosol)
   Genes: WP_000570540.1 or AK819_RS01455

3. Inositol-1, 3, 4, 5-Trisphosphate 5-Phosphatase
   H2O + 1D-myo-inositol 1,3,4,5-tetrakisphosphate(8-) -> 1D-myo-inositol 1,3,4-trisphosphate(6-) + phosphate  (cytosol)
   Genes: WP_000589423.1

4. Inositol-1, 4, 5-Trisphosphate 5-Phosphatase
   H2O + 1D-myo-inositol 1,4,5-trisphosphate(6-) -> (1R,2R,3R,4R,5R,6S)-2,3,5,6-tetrahydroxy-4-(phosphonatooxy)cyclohexyl phosphate + phosphate  (cytosol)
   Genes: WP_000589423.1

5. Myo-Inositol 1-Phosphatase, EC 3.1.3.25
   H2O + 1D-myo-inositol 1-phosphate(2-) -> myo-inositol + phosphate  (cytosol)
   Genes: AK819_RS11840

6. Inositol-3, 4-Bisphosphate 4-Phosphatase, EC 3.1.3.66
   H2O + 1D-myo-Inositol 3,4-bisphosphate -> 1D-myo-inositol 3-phosphate(2-) + phosphate  (cytosol)
   Genes: AK819_RS21650

7. Myo-Inositol 3-Phosphatase, EC 3.1.3.25
   H2O + 1D-myo-inositol 3-phosphate(2-) -> myo-inositol + phosphate  (cytosol)
   Genes: AK819_RS11840

8. Myo-Inositol 4-Phosphatase, EC 3.1.3.25
   H2O + 1D-myo-inositol 4-phosphate(2-) -> myo-inositol + phosphate  (cytosol)
   Genes: AK819_RS11840

9. myo-Inositol-hexakisphosphate 6-phosphohydrolase
   H2O + myo-inositol hexakisphosphate(12-) <-> myo-inositol 1,3,4,5,6-pentakisphosphate(10-) + phosphate  (cytosol)
   Genes: WP_001132955.1 or AK819_RS22655

10. Phosphatidylinositol-3,4,5-trisphosphate 3-phosphohydrolase
   H2O + 1-phosphatidyl-1D-myo-inositol 3,4,5-trisphosphate(7-) <-> phosphatidylinositol 4,5-bisphosphate + phosphate  (cytosol)
   Genes: WP_000491522.1

11. ATP:1-phosphatidyl-1D-myo-inositol-4-phosphate 5-phosphotransferase
   ATP + 1-phosphatidyl-1D-myo-inositol 4-phosphate(3-) <-> ADP + H+ + phosphatidylinositol 4,5-bisphosphate  (cytosol)
   Genes: WP_000193393.1 or WP_000818618.1

Genes: AK819_RS21650, WP_000589423.1, WP_000570540.1, AK819_RS01455, AK819_RS11840, WP_001132955.1, AK819_RS22655, WP_000491522.1, WP_000193393.1, WP_000818618.1